A KEGG organism pathway
Organism: Herbaspirillum sp. DW155 (Prokaryotes > Bacteria > Betaproteobacteria > Herbaspirillum)
Derived from the reference map by orthology, which does not show that the pathway is active here.

[Reaction sequence 1]
Step 1: L-Aspartate => 4-Phospho-L-aspartate. ATP + L-Aspartate <=> ADP + 4-Phospho-L-aspartate (R00480, EC 2.7.2.4). Catalysed by aspartate kinase: HBDW_20740.
Step 2: 4-Phospho-L-aspartate => L-Aspartate 4-semialdehyde. L-Aspartate 4-semialdehyde + Orthophosphate + NADP+ <=> 4-Phospho-L-aspartate + NADPH + H+ (R02291, EC 1.2.1.11). Catalysed by aspartate-semialdehyde dehydrogenase: asd (HBDW_33980).
Step 3: L-Aspartate 4-semialdehyde => (2S,4S)-4-Hydroxy-2,3,4,5-tetrahydrodipicolinate. L-Aspartate 4-semialdehyde + Pyruvate <=> (2S,4S)-4-Hydroxy-2,3,4,5-tetrahydrodipicolinate + H2O (R10147, EC 4.3.3.7). Catalysed by 4-hydroxy-tetrahydrodipicolinate synthase: HBDW_25070, dapA (HBDW_33780), dapA (HBDW_47370).
Step 4: (2S,4S)-4-Hydroxy-2,3,4,5-tetrahydrodipicolinate => 2,3,4,5-Tetrahydrodipicolinate. 2,3,4,5-Tetrahydrodipicolinate + NAD+ + H2O <=> (2S,4S)-4-Hydroxy-2,3,4,5-tetrahydrodipicolinate + NADH + H+ (R04198, EC 1.17.1.8). Catalysed by 4-hydroxy-tetrahydrodipicolinate reductase: dapB (HBDW_05830). Alternatively: 2,3,4,5-Tetrahydrodipicolinate + NADP+ + H2O <=> (2S,4S)-4-Hydroxy-2,3,4,5-tetrahydrodipicolinate + NADPH + H+ (R04199, EC 1.17.1.8). Catalysed by 4-hydroxy-tetrahydrodipicolinate reductase: dapB.
Step 5: 2,3,4,5-Tetrahydrodipicolinate => N-Succinyl-2-L-amino-6-oxoheptanedioate. Succinyl-CoA + 2,3,4,5-Tetrahydrodipicolinate + H2O <=> CoA + N-Succinyl-2-L-amino-6-oxoheptanedioate (R04365, EC 2.3.1.117). Catalysed by 2,3,4,5-tetrahydropyridine-2,6-dicarboxylate N-succinyltransferase: dapD (HBDW_20960).
Step 6: N-Succinyl-2-L-amino-6-oxoheptanedioate <=> N-Succinyl-LL-2,6-diaminoheptanedioate. N-Succinyl-LL-2,6-diaminoheptanedioate + 2-Oxoglutarate <=> N-Succinyl-2-L-amino-6-oxoheptanedioate + L-Glutamate (R04475, EC 2.6.1.17). Catalysed by acetylornithine/N-succinyldiaminopimelate aminotransferase: HBDW_34480; N-succinyldiaminopimelate aminotransferase: dapC (HBDW_20970).
Step 7: N-Succinyl-LL-2,6-diaminoheptanedioate => LL-2,6-Diaminoheptanedioate. N-Succinyl-LL-2,6-diaminoheptanedioate + H2O <=> Succinate + LL-2,6-Diaminoheptanedioate (R02734, EC 3.5.1.18). Catalysed by succinyl-diaminopimelate desuccinylase: dapE (HBDW_20940).
Step 8: LL-2,6-Diaminoheptanedioate <=> meso-2,6-Diaminoheptanedioate (R02735, EC 5.1.1.7). Catalysed by diaminopimelate epimerase: dapF (HBDW_44330).
Step 9: meso-2,6-Diaminoheptanedioate => L-Lysine. meso-2,6-Diaminoheptanedioate <=> L-Lysine + CO2 (R00451, EC 4.1.1.20). Catalysed by diaminopimelate decarboxylase: lysA (HBDW_01940).

[Further reactions]
* 2-Oxoadipate <=> L-2-Aminoadipate. L-2-Aminoadipate + 2-Oxoglutarate <=> 2-Oxoadipate + L-Glutamate (R01939, EC 2.6.1.39). Catalysed by 2-aminoadipate transaminase: HBDW_07640, HBDW_16760.
* meso-2,6-Diaminoheptanedioate => UDP-N-acetylmuramoyl-L-alanyl-gamma-D-glutamyl-meso-2,6-diaminopimelate. ATP + UDP-N-acetylmuramoyl-L-alanyl-D-glutamate + meso-2,6-Diaminoheptanedioate <=> ADP + Orthophosphate + UDP-N-acetylmuramoyl-L-alanyl-gamma-D-glutamyl-meso-2,6-diaminopimelate (R02788, EC 6.3.2.13). Catalysed by UDP-N-acetylmuramoyl-L-alanyl-D-glutamate--2,6-diaminopimelate ligase: HBDW_02960.
* UDP-N-acetylmuramoyl-L-alanyl-gamma-D-glutamyl-meso-2,6-diaminopimelate => UDP-N-acetylmuramoyl-L-alanyl-D-glutamyl-6-carboxy-L-lysyl-D-alanyl-D-alanine. ATP + UDP-N-acetylmuramoyl-L-alanyl-gamma-D-glutamyl-meso-2,6-diaminopimelate + D-Alanyl-D-alanine <=> ADP + Orthophosphate + UDP-N-acetylmuramoyl-L-alanyl-D-glutamyl-6-carboxy-L-lysyl-D-alanyl-D-alanine (R04617, EC 6.3.2.10). Catalysed by UDP-N-acetylmuramoyl-tripeptide--D-alanyl-D-alanine ligase: murF (HBDW_02970).
* L-Homoserine <=> L-Aspartate 4-semialdehyde. L-Homoserine + NAD+ <=> L-Aspartate 4-semialdehyde + NADH + H+ (R01773, EC 1.1.1.3). Catalysed by homoserine dehydrogenase: HBDW_20280.
* L-Homoserine <=> L-Aspartate 4-semialdehyde. L-Homoserine + NADP+ <=> L-Aspartate 4-semialdehyde + NADPH + H+ (R01775, EC 1.1.1.3). Catalysed by homoserine dehydrogenase: HBDW_20280.

This pathway is Lysine biosynthesis - Herbaspirillum sp. DW155.
KEGG pathway hew00300
Class: Metabolism > Amino acid metabolism

[Modules complete in this genome]
* Lysine biosynthesis, succinyl-DAP pathway, aspartate => lysine (M00016)
